Serinicoccus-marinus (paromita98/RECONSTRUCTION-OF-GENOME-SCALE-METABOLIC-MODEL): benzoyl-CoA degradation I (aerobic)
Organism: Serinicoccus marinus
42 reactions and 4 genes.

reaction | equation | compartment | EC | gene rule | PMID
rxn00598_c0: Succinyl-CoA:acetyl-CoA C-acyltransferase | CoA + 3-Oxoadipyl-CoA => Acetyl-CoA + Succinyl-CoA | cytosol | 2.3.1.9, 2.3.1.16 | NZ_CP043808_1_2551709_2550459 or NZ_CP043808_1_568861_567644 | -
rxn01451_c0: (S)-3-Hydroxybutanoyl-CoA:NAD+ oxidoreductase | NAD + (S)-3-Hydroxybutyryl-CoA <=> H+ + NADH + Acetoacetyl-CoA | cytosol | 1.1.1.35 | NZ_CP043808_1_235633_234791 or NZ_CP043808_1_659720_661366 | -
rxn02181_c0: 3-Hydroxypropionyl-CoA hydro-lyase | 3-Hydroxypropanoyl-CoA <=> H2O + Acrylyl-CoA | cytosol | 4.2.1.17 | - | -
rxn02888_c0: 3-Hydroxyisopentyl-CoA hydro-lyase | 3-Hydroxyisovaleryl-CoA <=> H2O + H+ + Dimethylacryloyl-CoA | cytosol | 4.2.1.17 | - | -
rxn02911_c0: (S)-3-Hydroxydodecanoyl-CoA hydro-lyase | (S)-3-Hydroxydodecanoyl-CoA <=> H2O + (2E)-Dodecenoyl-CoA | cytosol | 4.2.1.17 | - | -
rxn02934_c0: (2S,3S)-3-Hydroxy-2-methylbutanoyl-CoA hydro-liase | 2-methyl-3-hydroxy-butyryl-CoA <=> H2O + Tiglyl-CoA | cytosol | 4.2.1.17 | - | -
rxn13450_c0: Enoyl-CoA-hydratase-1 | H2O + H+ + Tiglyl-CoA <=> 3-Hydroxy-2-methyl-butyryl-CoA | cytosol | 4.2.1.17 | - | -
rxn02949_c0: (S)-3-Hydroxyisobutyryl-CoA hydro-lyase | H2O + Methacrylyl-CoA <=> (S)-3-Hydroxyisobutyryl-CoA | cytosol | 4.2.1.17 | - | -
rxn03239_c0: (S)-3-Hydroxyhexadecanoyl-CoA:NAD+ oxidoreductase | NAD + (S)-3-Hydroxyhexadecanoyl-CoA <=> H+ + NADH + 3-Oxopalmitoyl-CoA | cytosol | 1.1.1.211 | NZ_CP043808_1_235633_234791 or NZ_CP043808_1_659720_661366 | -
rxn03240_c0: (S)-3-Hydroxyhexadecanoyl-CoA hydro-lyase | (S)-3-Hydroxyhexadecanoyl-CoA <=> H2O + (2E)-Hexadecenoyl-CoA | cytosol | 4.2.1.17 | - | -
rxn03242_c0: (S)-3-Hydroxydodecanoyl-CoA:NAD+ oxidoreductase | NAD + (S)-3-Hydroxydodecanoyl-CoA <=> H+ + NADH + 3-Oxododecanoyl-CoA | cytosol | 1.1.1.211 | NZ_CP043808_1_235633_234791 or NZ_CP043808_1_659720_661366 | -
rxn03244_c0: (S)-Hydroxydecanoyl-CoA:NAD+ oxidoreductase | NAD + (S)-Hydroxydecanoyl-CoA <=> H+ + NADH + 3-Oxodecanoyl-CoA | cytosol | 1.1.1.211 | NZ_CP043808_1_235633_234791 or NZ_CP043808_1_659720_661366 | -
rxn03245_c0: (S)-Hydroxydecanoyl-CoA hydro-lyase | (S)-Hydroxydecanoyl-CoA <=> H2O + (2E)-Decenoyl-CoA | cytosol | 4.2.1.17 | - | -
rxn03246_c0: (S)-Hydroxyoctanoyl-CoA:NAD+ oxidoreductase | NAD + (S)-Hydroxyoctanoyl-CoA <=> H+ + NADH + 3-Oxooctanoyl-CoA | cytosol | 1.1.1.211 | NZ_CP043808_1_235633_234791 or NZ_CP043808_1_659720_661366 | -
rxn03247_c0: (S)-Hydroxyoctanoyl-CoA hydro-lyase | (S)-Hydroxyoctanoyl-CoA <=> H2O + (2E)-Octenoyl-CoA | cytosol | 4.2.1.17 | - | -
rxn03249_c0: (S)-Hydroxyhexanoyl-CoA:NAD+ oxidoreductase | NAD + (S)-Hydroxyhexanoyl-CoA <=> H+ + NADH + 3-Oxohexanoyl-CoA | cytosol | 1.1.1.211 | NZ_CP043808_1_235633_234791 or NZ_CP043808_1_659720_661366 | -
rxn03250_c0: (S)-Hydroxyhexanoyl-CoA hydro-lyase | (S)-Hydroxyhexanoyl-CoA <=> H2O + (2E)-Hexenoyl-CoA | cytosol | 4.2.1.17 | - | -
rxn03287_c0: 3alpha,7alpha,24-trihydroxy-5beta-cholestanoyl-CoA:NAD+ oxidoreductase | NAD + 3alpha,7alpha,24-Trihydroxy-5beta-cholestanoyl-CoA <=> H+ + NADH + 3alpha,7alpha-Dihydroxy-5beta-24-oxocholestanoyl-CoA | cytosol | 1.1.1.35 | NZ_CP043808_1_235633_234791 or NZ_CP043808_1_659720_661366 | -
rxn03289_c0: 3alpha,7alpha,12alpha,24-tetrahydroxy-5beta-cholestanoyl-CoA:NAD+ oxidoreductase | NAD + 3alpha,7alpha,12alpha,24-Tetrahydroxy-5beta-cholestanoyl-CoA <=> H+ + NADH + 3alpha,7alpha,12alpha-Trihydroxy-5beta-24-oxocholestanoyl-CoA | cytosol | 1.1.1.35 | NZ_CP043808_1_235633_234791 or NZ_CP043808_1_659720_661366 | -
rxn15495_c0: 3alpha,7alpha,12alpha,24-tetrahydroxy-5beta-cholestanoyl-CoA:NAD+ oxidoreductase | NAD + (24R,25R)-3alpha,7alpha,12alpha,24-Tetrahydroxy-5beta-cholestan-26- oyl-CoA <=> H+ + NADH + 3alpha,7alpha,12alpha-Trihydroxy-5beta-24-oxocholestanoyl-CoA | cytosol | 1.1.1.35 | NZ_CP043808_1_235633_234791 or NZ_CP043808_1_659720_661366 | -
rxn03860_c0: (3S)-3-Hydroxyacyl-CoA:NAD+ oxidoreductase | NAD + (Hydroxymethylphenyl)succinyl-CoA <=> H+ + NADH + Benzoylsuccinyl-CoA | cytosol | 1.1.1.35 | NZ_CP043808_1_235633_234791 or NZ_CP043808_1_659720_661366 | -
rxn04274_c0: cis-2-Methyl-5-isopropylhexa-2,5-dienoyl-CoA hydro-lyase | H2O + cis-2-Methyl-5-isopropylhexa-2,5-dienoyl-CoA <=> 3-Hydroxy-2,6-dimethyl-5-methylene-heptanoyl-CoA | cytosol | 4.2.1.17 | - | -
rxn04275_c0: trans-2-Methyl-5-isopropylhexa-2,5-dienoyl-CoA hydro-lyase | H2O + trans-2-Methyl-5-isopropylhexa-2,5-dienoyl-CoA <=> 3-Hydroxy-2,6-dimethyl-5-methylene-heptanoyl-CoA | cytosol | 4.2.1.17 | - | -
rxn04750_c0: (S)-3-hydroxyacyl-CoA:NAD+ oxidoreductase | H+ + NADH + 3-Oxoadipyl-CoA => NAD + (3S)-3-Hydroxyadipyl-CoA | cytosol | 1.1.1.35 | NZ_CP043808_1_235633_234791 or NZ_CP043808_1_659720_661366 | -
rxn04751_c0: (3S)-3-hydroxyacyl-CoA hydro-lyase | H2O + 5-Carboxy-2-pentenoyl-CoA <=> H+ + (3S)-3-Hydroxyadipyl-CoA | cytosol | 4.2.1.17 | - | -
rxn06037_c0: (3S)-3-Hydroxyacyl-CoA:NAD+ oxidoreductase | NAD + (S)-3-Hydroxyacyl-CoA <=> H+ + NADH + 3-Oxoacyl-CoA | cytosol | 1.1.1.211 | NZ_CP043808_1_235633_234791 or NZ_CP043808_1_659720_661366 | -
rxn06216_c0: (3S)-3-Hydroxyacyl-CoA hydro-lyase | (S)-3-Hydroxyacyl-CoA <=> H2O + trans-2-Enoyl-CoA | cytosol | 4.2.1.17 | - | -
rxn06347_c0: (3R)-3-Hydroxyacyl-CoA hydro-lyase | (R)-3-Hydroxyacyl-CoA <=> H2O + cis-2,3-Dehydroacyl-CoA | cytosol | 4.2.1.17 | - | -
rxn06777_c0: (S)-3-Hydroxytetradecanoyl-CoA:NAD+ oxidoreductase | H+ + NADH + 3-Oxotetradecanoyl-CoA => NAD + (S)-3-Hydroxytetradecanoyl-CoA | cytosol | 1.1.1.211 | NZ_CP043808_1_235633_234791 or NZ_CP043808_1_659720_661366 | -
rxn03241_c0: (S)-3-Hydroxytetradecanoyl-CoA hydro-lyase | (S)-3-Hydroxytetradecanoyl-CoA <=> H2O + (2E)-Tetradecenoyl-CoA | cytosol | 4.2.1.17 | - | -
rxn07679_c0: rxn07679 | 3-Hydroxy-OPC8-CoA <=> H2O + trans-2-Enoyl-OPC8-CoA | cytosol | 4.2.1.17 | - | -
rxn07680_c0: rxn07680 | NAD + 3-Hydroxy-OPC8-CoA <=> H+ + NADH + 3-Oxo-OPC8-CoA | cytosol | 1.1.1.211 | NZ_CP043808_1_235633_234791 or NZ_CP043808_1_659720_661366 | -
rxn07683_c0: rxn07683 | 3-Hydroxy-OPC6-CoA <=> H2O + trans-2-Enoyl-OPC6-CoA | cytosol | 4.2.1.17 | - | -
rxn07684_c0: rxn07684 | NAD + 3-Hydroxy-OPC6-CoA <=> H+ + NADH + 3-Oxo-OPC6-CoA | cytosol | 1.1.1.211 | NZ_CP043808_1_235633_234791 or NZ_CP043808_1_659720_661366 | -
rxn07687_c0: rxn07687 | 3-Hydroxy-OPC4-CoA <=> H2O + trans-2-Enoyl-OPC4-CoA | cytosol | 4.2.1.17 | - | -
rxn07688_c0: rxn07688 | NAD + 3-Hydroxy-OPC4-CoA <=> H+ + NADH + 3-Oxo-OPC4-CoA | cytosol | 1.1.1.211 | NZ_CP043808_1_235633_234791 or NZ_CP043808_1_659720_661366 | -
rxn07882_c0: 3-hydroxy-5-methylhex-4-enoyl-CoA hydro-lyase | H2O + (2E)-5-Methylhexa-2,4-dienoyl-CoA <=> 3-Hydroxy-5-methylhex-4-enoyl-CoA | cytosol | 4.2.1.17 | - | -
rxn07883_c0: 3-hydroxy-5-methylhex-4-enoyl-CoA:NAD+ oxidoreductase | NAD + 3-Hydroxy-5-methylhex-4-enoyl-CoA <=> H+ + NADH + 5-Methyl-3-oxo-4-hexenoyl-CoA | cytosol | 1.1.1.35 | NZ_CP043808_1_235633_234791 or NZ_CP043808_1_659720_661366 | -
rxn08413_c0: 3-hydroxyacyl-CoA dehydratase (3-hydroxyoctadecanoyl-CoA) | (S)-3-Hydroxyoctadecanoyl-CoA <=> H2O + (2E)-Octadecenoyl-CoA | cytosol | 4.2.1.17 | - | -
rxn08700_c0: 3-hydroxyacyl-CoA dehydrogenase (3-oxooctadecanoyl-CoA) | NAD + (S)-3-Hydroxyoctadecanoyl-CoA => H+ + NADH + 3-Oxostearoyl-CoA | cytosol | 1.1.1.35 | NZ_CP043808_1_235633_234791 or NZ_CP043808_1_659720_661366 | -
rxn11152_c0: Enoyl-CoA hydratase | H2O + H+ + Methacrylyl-CoA <=> 3-Hydroxyisobutyryl-CoA | cytosol | 4.2.1.17 | - | -
rxn15510_c0: 3-Hydroxy-2-methylpropanoate:NAD+ oxidoreductase | NAD + (2R)-3-hydroxy-2-methylpropanoate <=> H+ + NADH + (2S)-2-methyl-3-oxopropanoate | cytosol | 1.1.1.35 | NZ_CP043808_1_235633_234791 or NZ_CP043808_1_659720_661366 | -

Genes: NZ_CP043808_1_2551709_2550459, NZ_CP043808_1_568861_567644, NZ_CP043808_1_235633_234791, NZ_CP043808_1_659720_661366